Anaplerotic Reactions in Mycobacterium tuberculosis H37Rv
Subsystem of iNJ661 (opencobra/m_model_collection), a genome-scale metabolic model of Mycobacterium tuberculosis H37Rv. It holds 4 reactions and 6 genes.
The model file names no subsystems; reactions are grouped by the subsystem or pathway that their identifiers have in BiGG, VMH, KEGG or MetaCyc, so a group may be only a fragment of its pathway.

reaction | equation | compartment | EC | gene rule | PMID
Isocitrate lyase | Isocitrate => Succinate + Glyoxylate | cytosol | 4.1.3.1 | (aceAb [Rv1916] and aceAa [Rv1915]) or icl1 [Rv0467] | -
malate synthase | H2O + Acetyl-CoA + Glyoxylate => L-Malate + H+ + CoA | cytosol | 2.3.3.9 | glcB [Rv1837c] | -
malic enzyme (NAD) | L-Malate + NAD+ => Pyruvate + CO2 + NADH | cytosol | 1.1.1.38, 1.1.1.39 | mez [Rv2332] | -
inorganic diphosphatase | H2O + Diphosphate => 2 Phosphate + H+ | cytosol | 3.6.1.1 | ppa [Rv3628] | -